Pathway: Aminoacyl-tRNA biosynthesis - Haloquadratum walsbyi DSM 16790
KEGG pathway hwa00970
Organism: Haloquadratum walsbyi DSM 16790 (Prokaryotes > Archaea > Methanobacteriota > Haloquadratum)
Derived from the reference map by orthology, which does not show that the pathway is active here.
Class: Genetic Information Processing > Translation

[Reactions]
  L-Asparaginyl-tRNA(Asn) => L-Aspartyl-tRNA(Asn). L-Asparaginyl-tRNA(Asn) + L-Glutamate + Orthophosphate + ADP <=> L-Aspartyl-tRNA(Asn) + L-Glutamine + ATP + H2O (R04212, EC 6.3.5.6). Catalysed by aspartyl-tRNA(Asn)/glutamyl-tRNA(Gln) amidotransferase subunit A: gatA (HQ_1687A); aspartyl-tRNA(Asn)/glutamyl-tRNA(Gln) amidotransferase subunit B: gatB (HQ_1266A); aspartyl-tRNA(Asn)/glutamyl-tRNA(Gln) amidotransferase subunit C: gatC (HQ_1688A).
  Glutaminyl-tRNA => L-Glutamyl-tRNA(Gln). Glutaminyl-tRNA + L-Glutamate + Orthophosphate + ADP <=> L-Glutamyl-tRNA(Gln) + L-Glutamine + ATP + H2O (R03905, EC 6.3.5.7). Catalysed by aspartyl-tRNA(Asn)/glutamyl-tRNA(Gln) amidotransferase subunit A: gatA; aspartyl-tRNA(Asn)/glutamyl-tRNA(Gln) amidotransferase subunit B: gatB; aspartyl-tRNA(Asn)/glutamyl-tRNA(Gln) amidotransferase subunit C: gatC.
  L-Glutamate => L-Glutamyl-tRNA(Glu). tRNA(Glu) + L-Glutamate + ATP <=> L-Glutamyl-tRNA(Glu) + Diphosphate + AMP (R05578, EC 6.1.1.17). Catalysed by glutamyl-tRNA synthetase: gltS (HQ_2888A).

[Other genes on the map]
  tRNAAla1 (HQ_TRNA02): tRNA-Ala [K14218]
  tRNAAla2 (HQ_TRNA20): tRNA-Ala [K14218]
  tRNAAla3 (HQ_TRNA23): tRNA-Ala [K14218]
  tRNAAla4 (HQ_TRNA42): tRNA-Ala [K14218]
  tRNAArg1 (HQ_TRNA11): tRNA-Arg [K14219]
  tRNAArg2 (HQ_TRNA19): tRNA-Arg [K14219]
  tRNAArg3 (HQ_TRNA22): tRNA-Arg [K14219]
  tRNAArg4 (HQ_TRNA35): tRNA-Arg [K14219]
  tRNAAsn (HQ_TRNA12): tRNA-Asn [K14220]
  tRNAAsp (HQ_TRNA36): tRNA-Asp [K14221]
  tRNACys (HQ_TRNA03): tRNA-Cys [K14222]
  tRNAGln1 (HQ_TRNA01): tRNA-Gln [K14223]
  tRNAGln2 (HQ_TRNA17): tRNA-Gln [K14223]
  tRNAGlu1 (HQ_TRNA21): tRNA-Glu [K14224]
  tRNAGlu2 (HQ_TRNA33): tRNA-Glu [K14224]
  tRNAGly1 (HQ_TRNA05): tRNA-Gly [K14225]
  tRNAGly2 (HQ_TRNA15): tRNA-Gly [K14225]
  tRNAGly3 (HQ_TRNA27): tRNA-Gly [K14225]
  tRNAHis1 (HQ_TRNA40): tRNA-His [K14226]
  tRNAIle2 (HQ_TRNA41): tRNA-Ile [K14227]
  tRNALeu1 (HQ_TRNA25): tRNA-Leu [K14228]
  tRNALeu2 (HQ_TRNA28): tRNA-Leu [K14228]
  tRNALeu3 (HQ_TRNA29): tRNA-Leu [K14228]
  tRNALeu4 (HQ_TRNA34): tRNA-Leu [K14228]
  tRNALeu5 (HQ_TRNA37): tRNA-Leu [K14228]
  tRNALys1 (HQ_TRNA07): tRNA-Lys [K14229]
  tRNALys2 (HQ_TRNA18): tRNA-Lys [K14229]
  tRNAIniMet (HQ_TRNA08): tRNA-Met [K14230]
  tRNAIle1 (HQ_TRNA13): tRNA-Ile [K14230]
  tRNAMet (HQ_TRNA45): tRNA-Met [K14230]
  tRNAPhe (HQ_TRNA14): tRNA-Phe [K14231]
  tRNAPro1 (HQ_TRNA26): tRNA-Pro [K14232]
  tRNAPro2 (HQ_TRNA43): tRNA-Pro [K14232]
  tRNASer1 (HQ_TRNA09): tRNA-Ser [K14233]
  tRNASer2 (HQ_TRNA10): tRNA-Ser [K14233]
  tRNASer3 (HQ_TRNA30): tRNA-Ser [K14233]
  tRNASer4 (HQ_TRNA32): tRNA-Ser [K14233]
  tRNAThr1 (HQ_TRNA04): tRNA-Thr [K14234]
  tRNAThr2 (HQ_TRNA16): tRNA-Thr [K14234]
  tRNAThr3 (HQ_TRNA31): tRNA-Thr [K14234]
  tRNATyr (HQ_TRNA24): tRNA-Tyr [K14236]
  tRNAVal1 (HQ_TRNA06): tRNA-Val [K14237]
  tRNAVal2 (HQ_TRNA38): tRNA-Val [K14237]
  tRNAVal3 (HQ_TRNA39): tRNA-Val [K14237]
